AGORA 1.03 Klebsiella oxytoca KCTC 1686: Glycine, serine, alanine, and threonine metabolism
Organism: Klebsiella oxytoca KCTC 1686
24 reactions and 42 genes.

reaction | equation | compartment | EC | gene rule | PMID
Aminoacetone:Oxygen Oxidoreductase (Deaminating) (Flavin-Containing) | ammonioacetone + Water + O2 => Hydrogen peroxide + methylglyoxal + Ammonium | cytosol | 1.4.3.21, 1.4.3.4, 1.4.3.6 | g.23273.CDS.3116 | -
aspartate kinase, irreversible | L-aspartate(1-) + ATP => 4-Phospho-L-aspartate + ADP | cytosol | - | 1006551.4.peg.1469 or 1006551.4.peg.1644 or 1006551.4.peg.2092 | -
aspartate-semialdehyde dehydrogenase | L-Aspartate 4-semialdehyde + Nicotinamide adenine dinucleotide phosphate + hydrogenphosphate <=> 4-Phospho-L-aspartate + proton + Nicotinamide adenine dinucleotide phosphate - reduced | cytosol | 1.2.1.11 | 1006551.4.peg.3853 or 1006551.4.peg.945 | -
choline dehydrogenase | Choline + Nicotinamide adenine dinucleotide => betaine aldehyde + proton + Nicotinamide adenine dinucleotide - reduced | cytosol | 1.1.1, 1.1.1.1 | (g.23273.CDS.5212 or g.23273.CDS.2510) or (g.23273.CDS.1120 or g.23273.CDS.4531 or g.23273.CDS.1531 or g.23273.CDS.1073 or g.23273.CDS.4844 or g.23273.CDS.4413 or g.23273.CDS.1222) | -
betaine-aldehyde dehydrogenase | betaine aldehyde + Water + Nicotinamide adenine dinucleotide => glycine betaine + 2 proton + Nicotinamide adenine dinucleotide - reduced | cytosol | 1.2.1.8 | g.23273.CDS.2179 | -
betaine-aldehyde dehydrogenase | betaine aldehyde + Water + Nicotinamide adenine dinucleotide phosphate => glycine betaine + 2 proton + Nicotinamide adenine dinucleotide phosphate - reduced | cytosol | 1.2.1.8 | g.23273.CDS.2179 | -
homoserine dehydrogenase (NADH) | L-homoserine + Nicotinamide adenine dinucleotide <=> L-Aspartate 4-semialdehyde + proton + Nicotinamide adenine dinucleotide - reduced | cytosol | - | 1006551.4.peg.1469 or 1006551.4.peg.2092 | -
homoserine dehydrogenase (NADPH) | L-homoserine + Nicotinamide adenine dinucleotide phosphate <=> L-Aspartate 4-semialdehyde + proton + Nicotinamide adenine dinucleotide phosphate - reduced | cytosol | 1.1.1.3 | 1006551.4.peg.1469 or 1006551.4.peg.2092 | -
homoserine kinase | ATP + L-homoserine => ADP + proton + O-phosphonato-L-homoserine(2-) | cytosol | 2.7.1.39 | 1006551.4.peg.2093 | -
Threonine Synthase | Water + O-phosphonato-L-homoserine(2-) => hydrogenphosphate + L-threonine | cytosol | 4.2.3.1 | 1006551.4.peg.2094 | -
Threonine aldolase | L-threonine => acetaldehyde + Glycine | cytosol | - | 1006551.4.peg.3155 | -
glycine-cleavage complex | Glycine + proton + Lipoylprotein => S-Aminomethyldihydrolipoylprotein + carbon dioxide | cytosol | 1.4.4.2 | g.23273.CDS.619 | -
glycine cleavage complex | S-Aminomethyldihydrolipoylprotein + 5,6,7,8-Tetrahydrofolate => Dihydrolipolprotein + 5,10-Methylenetetrahydrofolate + Ammonium | cytosol | 2.1.2.10 | (g.23273.CDS.441 and g.23273.CDS.321) or g.23273.CDS.5490 | -
glycine-cleavage complex | Dihydrolipolprotein + Nicotinamide adenine dinucleotide => proton + Lipoylprotein + Nicotinamide adenine dinucleotide - reduced | cytosol | 1.8.1.4 | g.23273.CDS.2118 or (g.23273.CDS.619 and g.23273.CDS.441) or (g.23273.CDS.441 and unknown genes | -
glycine C-acetyltransferase | Acetyl-CoA + Glycine <=> L-2-amino-3-oxobutanoic acid + Coenzyme A | cytosol | 2.3.1.29, 2.3.1.37 | 1006551.4.peg.1175 | -
L-threonine dehydrogenase | Nicotinamide adenine dinucleotide + L-threonine => L-2-amino-3-oxobutanoic acid + proton + Nicotinamide adenine dinucleotide - reduced | cytosol | 1.1.1.103 | 1006551.4.peg.1174 | -
L-Threonine Deaminase | L-threonine => 2-Oxobutanoate + Ammonium | cytosol | 4.3.1.19 | 1006551.4.peg.1498 | -
3-Phospho-D-glycerateNAD+ 2-oxidoreductase | 3-Phospho-D-glycerate + Nicotinamide adenine dinucleotide <=> 3-phosphonatooxypyruvate(3-) + proton + Nicotinamide adenine dinucleotide - reduced | cytosol | - | 1006551.4.peg.1030 or 1006551.4.peg.2833 or 1006551.4.peg.2834 or 1006551.4.peg.4205 or 1006551.4.peg.50 or 1006551.4.peg.502 | -
Phosphoserine Transaminase | 3-phosphonatooxypyruvate(3-) + L-glutamate(1-) => 2-Oxoglutarate + O-Phospho-L-serine | cytosol | 2.6.1.52 | 1006551.4.peg.3202 | -
Phosphoserine Phosphatase (L-Serine) | Water + O-Phospho-L-serine => hydrogenphosphate + L-serine | cytosol | 3.1.3.3 | 1006551.4.peg.2077 or 1006551.4.peg.2436 or 1006551.4.peg.3272 or 1006551.4.peg.424 | -
L-Serine hydro-lyase (adding homocysteine) | Hydrogen sulfide + L-serine => L-cysteine + Water | cytosol | - | g.23273.CDS.6 | -
glycine hydroxymethyltransferase | L-serine + 5,6,7,8-Tetrahydrofolate => Glycine + Water + 5,10-Methylenetetrahydrofolate | cytosol | - | 1006551.4.peg.5510 | -
serine-pyruvate aminotransferase | pyruvate + L-serine <=> L-alanine + 3-hydroxypyruvate | cytosol | 2.6.1.51 | g.23273.CDS.3250 and g.23273.CDS.3250 | -
d_Serine deaminase | D-serine => Ammonium + pyruvate | cytosol | 4.3.1.18 | g.23273.CDS.1211 | -

Genes: g.23273.CDS.3116, 1006551.4.peg.3853, 1006551.4.peg.945, 1006551.4.peg.1469, 1006551.4.peg.1644, 1006551.4.peg.2092, g.23273.CDS.2179, g.23273.CDS.5212, g.23273.CDS.2510, g.23273.CDS.1120, g.23273.CDS.4531, g.23273.CDS.1531, g.23273.CDS.1073, g.23273.CDS.4844, g.23273.CDS.4413, g.23273.CDS.1222, g.23273.CDS.6, g.23273.CDS.619, g.23273.CDS.441, g.23273.CDS.321, g.23273.CDS.5490, g.23273.CDS.2118, 1006551.4.peg.5510, 1006551.4.peg.1175, 1006551.4.peg.2093, 1006551.4.peg.1030, 1006551.4.peg.2833, 1006551.4.peg.2834, 1006551.4.peg.4205, 1006551.4.peg.50, 1006551.4.peg.502, 1006551.4.peg.3202, 1006551.4.peg.2077, 1006551.4.peg.2436, 1006551.4.peg.3272, 1006551.4.peg.424, g.23273.CDS.1211, g.23273.CDS.3250, 1006551.4.peg.3155, 1006551.4.peg.1174, 1006551.4.peg.1498, 1006551.4.peg.2094